workspaceFinalTests12thSep (franciscozorrilla/Chalmers-iGEM2018): Sphingolipid metabolism
Organism: an organism or community that the file does not name
75 reactions.

1. HMR_0738, EC 2.3.1.50
   palmitoyl-CoA + serine → 3-dehydrosphinganine + CO2 + CoA  (system)

2. HMR_0741, EC 1.1.1.102
   3-dehydrosphinganine + H+ + NADPH → NADP+ + sphinganine  (system)

3. HMR_0744, EC 2.7.1.91
   ATP + sphinganine → ADP + sphinganine-1-phosphate  (system)

4. HMR_0746, EC 3.1.3.-, 3.1.3.4
   H2O + sphinganine-1-phosphate → Pi + sphinganine  (system)

5. Sphingosine N-Acyltransferase (HMR_0750), EC 2.3.1.24
   acyl-CoA-LD-SM pool + sphinganine → CoA + dihydroceramide pool  (system)

6. HMR_0715, EC 1.14.-.-
   dihydroceramide pool + H+ + NADPH + O2 → H2O + NADP+ + phytoceramide pool  (system)

7. HMR_0716, EC 3.5.1.23
   H2O + phytoceramide pool → fatty acid-LD-SM pool + phytosphingosine  (system)

8. Ceramidase (HMR_0753), EC 3.5.1.23
   dihydroceramide pool + H2O ⇌ fatty acid-LD-SM pool + sphinganine  (system)

9. HMR_0754, EC 1.14.-.-
   dihydroceramide pool + H+ + NADPH + O2 → ceramide pool + 2 H2O + NADP+  (system)

10. HMR_0735, EC 2.7.8.27
   ceramide pool + PC-LD pool → 1,2-diacylglycerol-LD-TAG pool + SM pool  (system)

11. Sphingomyelin Phosphodiesterase (HMR_0795), EC 3.1.4.12
   H2O + SM pool → ceramide pool + phosphocholine  (system)

12. Sphingosine N-Acyltransferase (HMR_0758), EC 2.3.1.24
   ceramide pool + CoA → acyl-CoA-LD-SM pool + sphingosine  (system)

13. HMR_0773, EC 2.7.1.91
   ATP + sphingosine → ADP + sphingosine-1-phosphate  (system)

14. HMR_0775, EC 3.1.3.-, 3.1.3.4
   H2O + sphingosine-1-phosphate → Pi + sphingosine  (system)

15. HMR_0779, EC 4.1.2.27
   sphingosine-1-phosphate → ethanolamine-phosphate + hexadecenal  (system)

16. HMR_0748, EC 4.1.2.27
   ethanolamine-phosphate + hexadecanal → sphinganine-1-phosphate  (system)

17. HMR_0781, EC 1.3.1.27
   H+ + hexadecenal + NADPH → hexadecanal + NADP+  (system)

18. HMR_8238, EC 4.1.2.27
   H2O + sphingosine-1-phosphate → ethanolamine-phosphate + palmitate  (system)

19. HMR_0760, EC 2.7.1.138
   ATP + ceramide pool → ADP + ceramide-1P pool  (system)

20. Phosphatidate Phosphatase (HMR_0767), EC 3.1.3.4
   ceramide-1P pool + H2O → ceramide pool + Pi  (system)

21. Ceramide Glucosyltransferase (HMR_0761), EC 2.4.1.80
   ceramide pool + UDP-glucose → glucosylceramide pool + UDP  (system)

22. HMR_0762, EC 3.2.1.45
   glucosylceramide pool + H2O → ceramide pool + glucose  (system)

23. HMR_8211, EC 3.5.1.23
   ceramide pool + H2O → fatty acid-LD-TG1 pool + sphingosine  (system)

24. HMR 0765 (HMR_0765), EC 2.4.1.-
   glucosylceramide pool + UDP-galactose → LacCer pool + UDP  (system)

25. HMR_0766, EC 3.2.1.23
   H2O + LacCer pool → galactose + glucosylceramide pool  (system)

26. HMR_8148, EC 2.4.1.228
   LacCer pool + UDP-galactose → globotriaosylceramide + UDP  (system)

27. HMR_8149, EC 2.4.1.79
   globotriaosylceramide + UDP-N-acetyl-D-galactosamine → globoside + UDP  (system)

28. HMR_8150, EC 2.4.1.-
   globoside + UDP-galactose → galactosylgloboside + H+ + UDP  (system)

29. HMR_8151, EC 2.4.1.-
   galactosylgloboside + UDP-N-acetylglucosamine → glcnac-gal-globoside + H+ + UDP  (system)

30. HMR_8152, EC 2.4.1.-
   glcnac-gal-globoside + UDP-galactose → gal-glcnac-gal-globoside + UDP  (system)

31. HMR_8155, EC 2.4.99.4
   CMP-N-acetylneuraminate + galactosylgloboside → CMP + sialyl-galactosylgloboside  (system)

32. HMR_8156, EC 2.4.99.-
   CMP-N-acetylneuraminate + sialyl-galactosylgloboside → CMP + sialyl(1,3)-sialyl(2,6)-galactosylgloboside  (system)

33. HMR_8159, EC 2.4.99.-
   CMP-N-acetylneuraminate + sialyl-galactosylgloboside → CMP + sialyl(2,3)-sialyl(2,6)-galactosylgloboside  (system)

34. HMR_8162, EC 2.4.99.8
   CMP-N-acetylneuraminate + sialyl-galactosylgloboside → CMP + disialylgalactosylgloboside  (system)

35. HMR_8221, EC 2.4.1.69
   galactosylgloboside + GDP-L-fucose → fucosyl-galactosylgloboside + GDP  (system)

36. HMR_8194, EC 2.4.1.-
   globoside + N-acetylgalactosamine → beta-GalNAc-globoside + H2O  (system)

37. HMR_8198, EC 2.4.1.88
   globoside + UDP-N-acetyl-D-galactosamine → alpha-GalNAc-globoside + UDP  (system)

38. HMR_8201, EC 3.2.1.49
   alpha-GalNAc-globoside + UDP → globoside + UDP-N-acetyl-D-galactosamine  (system)

39. HMR_8165, EC 2.4.1.92
   LacCer pool + UDP-N-acetyl-D-galactosamine → GA2 + UDP  (system)

40. HMR_8166, EC 2.4.1.62
   GA2 + UDP-galactose → GA1 + UDP  (system)

41. HMR_8167, EC 2.4.99.4
   CMP-N-acetylneuraminate + GA1 → CMP + GM1b  (system)

42. HMR_8168, EC 2.4.99.7
   CMP-N-acetylneuraminate + GM1b → CMP + GD1alpha  (system)

43. HMR_8169, EC 2.4.99.-
   CMP-N-acetylneuraminate + GD1alpha → CMP + GT1aalpha  (system)

44. HMR_8170, EC 2.4.99.-
   CMP-N-acetylneuraminate + GT1aalpha → CMP + GQ1balpha  (system)

45. HMR_8172, EC 2.4.99.-
   CMP-N-acetylneuraminate + GA2 → CMP + GM2alpha  (system)

46. HMR_8173, EC 2.4.1.-
   GM2alpha + UDP-galactose → GM1alpha + UDP  (system)

47. HMR_8174, EC 2.4.99.-
   CMP-N-acetylneuraminate + GM1alpha → CMP + GD1beta  (system)

48. HMR_8190, EC 2.4.1.92
   GM3 + UDP-N-acetyl-D-galactosamine → GM2 + UDP  (system)

49. HMR_8185, EC 2.4.1.62
   GM2 + UDP-galactose → GM1 + UDP  (system)

50. HMR_8188, EC 2.4.99.4
   CMP-N-acetylneuraminate + GM1 → CMP + GD1a  (system)

51. HMR_8175, EC 2.4.99.-
   CMP-N-acetylneuraminate + GD1a → CMP + GT1aalpha  (system)

52. HMR_8191, EC 2.4.1.92
   GD3 + UDP-N-acetyl-D-galactosamine → GD2 + UDP  (system)

53. HMR_8186, EC 2.4.1.62
   GD2 + UDP-galactose → GD1b + UDP  (system)

54. HMR_8189, EC 2.4.99.4
   CMP-N-acetylneuraminate + GD1b → CMP + GT1b  (system)

55. HMR_8178, EC 2.4.99.-
   CMP-N-acetylneuraminate + GT1b → CMP + GQ1balpha  (system)

56. HMR_8192, EC 2.4.1.92
   GT3 + UDP-N-acetyl-D-galactosamine → GT2 + UDP  (system)

57. HMR_8187, EC 2.4.1.62
   GT2 + UDP-galactose → GT1c + UDP  (system)

58. HMR_8176, EC 2.4.99.-
   CMP-N-acetylneuraminate + GT1c → CMP + GQ1c  (system)

59. HMR_8177, EC 2.4.99.-
   CMP-N-acetylneuraminate + GQ1c → CMP + GP1c  (system)

60. HMR_8249, EC 2.4.1.-
   globotriaosylceramide + UDP-galactose → galthcrm heparan sulfate + UDP  (system)

61. HMR_8250, EC 2.4.1.-
   galthcrm heparan sulfate + UDP-galactose → galgalthcrm heparan sulfate + UDP  (system)

62. HMR_8251, EC 2.4.1.-
   galgalthcrm heparan sulfate + UDP-galactose → galgalgalthcrm heparan sulfate + UDP  (system)

63. HMR_8184, EC 2.4.99.9
   CMP-N-acetylneuraminate + LacCer pool → CMP + GM3  (system)

64. HMR_8179, EC 2.4.99.8
   CMP-N-acetylneuraminate + GM3 → CMP + GD3  (system)

65. HMR_8180, EC 2.4.99.-, 2.4.99.8
   CMP-N-acetylneuraminate + GD3 → CMP + GT3  (system)

66. HMR_8227
   acetyl-CoA + GT3 → 9-O-acetylated-GT3 + CoA  (system)

67. HMR_8224
   acetyl-CoA + GD3 → 9-O-acetylated-GD3 + CoA  (system)

68. HMR_8245
   H2O + SM pool → fatty acid-LD-TG1 pool + sphingosylphosphorylcholine  (system)

69. HMR_8246, EC 3.1.4.12
   H2O + sphingosylphosphorylcholine → phosphocholine + sphingosine  (system)

70. HMR_8220, EC 1.14.-.-
   dihydroceramide pool + FAD → ceramide pool + FADH2  (system)

71. HMR_8212, EC 2.8.2.11
   digalactosylceramide + PAPS → digalactosylceramidesulfate + PAP  (system)

72. HMR_8217, EC 3.2.1.22
   digalactosylceramide + H2O → D-galactosyl-N-acylsphingosine + galactose  (system)

73. HMR_8206, EC 2.8.2.11
   D-galactosyl-N-acylsphingosine + PAPS → PAP + sulfatide galactocerebroside  (system)

74. HMR_8209
   H2O + sulfatide galactocerebroside → D-galactosyl-N-acylsphingosine + sulfate  (system)

75. HMR_8210, EC 3.2.1.46
   D-galactosyl-N-acylsphingosine + H2O → ceramide pool + galactose  (system)